Cardiolipin Biosynthesis CL(a-13:0/a-25:0/a-21:0/a-15:0) (SMP0045008, PW045912)

Organism: Homo sapiens
Category: Disease

Description:
Cardiolipin (CL) is an important component of the inner mitochondrial membrane where it constitutes about 20% of the total lipid composition. It is essential for the optimal function of numerous enzymes that are involved in mitochondrial energy metabolism. (Wikipedia) Cardiolipin biosynthesis occurs mainly in the mitochondria, but there also exists an alternative synthesis route for CDP-diacylglycerol that takes place in the endoplasmic reticulum. This second route may supplement this pathway. All membrane-localized enzymes are coloured dark green in the image. First, dihydroxyacetone phosphate (or glycerone phosphate) from glycolysis is used by the cytosolic enzyme glycerol-3-phosphate dehydrogenase [NAD(+)] to synthesize sn-glycerol 3-phosphate. Second, the mitochondrial outer membrane enzyme glycerol-3-phosphate acyltransferase esterifies an acyl-group to the sn-1 position of sn-glycerol 3-phosphate to form 1-acyl-sn-glycerol 3-phosphate (lysophosphatidic acid or LPA). Third, the enzyme 1-acyl-sn-glycerol-3-phosphate acyltransferase converts LPA into phosphatidic acid (PA or 1,2-diacyl-sn-glycerol 3-phosphate) by esterifying an acyl-group to the sn-2 position of the glycerol backbone. PA is then transferred to the inner mitochondrial membrane to continue cardiolipin synthesis. Fourth, magnesium-dependent phosphatidate cytidylyltransferase catalyzes the conversion of PA into CDP-diacylglycerol. Fifth, CDP-diacylglycerol--glycerol-3-phosphate 3-phosphatidyltransferase synthesizes phosphatidylglycerophosphate (PGP). Sixth, phosphatidylglycerophosphatase and protein-tyrosine phosphatase dephosphorylates PGP to form phosphatidylglycerol (PG). Last, cardiolipin synthase catalyzes the synthesis of cardiolipin by transferring a phosphatidyl group from a second CDP-diacylglycerol to PG. It requires a divalent metal cation cofactor. Newly synthesized cardiolipins undergo remodeling, a process carried out by the enzyme tafazzin. A mutated tafazzin gene disrupts this post-synthetic remodeling and causes Barth syndrome (BTHS), an X-linked human disease (PMID: 16973164). BTHS patients seem to lack acyl specificity and consequently, many potential cardiolipin species can exist (PMID: 16226238).

Reactions:
1. NADH + Dihydroxyacetone phosphate + Hydrogen Ion => NAD + Glycerol 3-phosphate; catalysed by Glycerol-3-phosphate dehydrogenase [NAD(+)], cytoplasmic (GPD1)
2. Anteisotridecanoyl-CoA + Glycerol 3-phosphate => Coenzyme A + LPA(a-13:0/0:0); catalysed by Glycerol-3-phosphate acyltransferase 1, mitochondrial (GPAM)
3. Anteisopentacosanoyl-CoA + LPA(a-13:0/0:0) => Coenzyme A + PA(a-13:0/a-25:0); catalysed by 1-acyl-sn-glycerol-3-phosphate acyltransferase epsilon (AGPAT5)
4. Cytidine triphosphate + PA(a-13:0/a-25:0) => CDP-DG(a-13:0/a-25:0) + Pyrophosphate; catalysed by Phosphatidate cytidylyltransferase 2 (CDS2); EC 2.7.7.41
5. CDP-DG(a-13:0/a-25:0) + Glycerol 3-phosphate => PGP(a-13:0/a-25:0) + Cytidine monophosphate; catalysed by CDP-diacylglycerol--glycerol-3-phosphate 3-phosphatidyltransferase, mitochondrial (PGS1); EC 2.7.8.5
6. PGP(a-13:0/a-25:0) + Water => PG(a-13:0/a-25:0) + Phosphate; catalysed by Phosphatidylglycerophosphatase and protein-tyrosine phosphatase 1 (PTPMT1)
7. CDP-DG(a-21:0/a-15:0) + PG(a-13:0/a-25:0) => Cytidine monophosphate + CL(a-13:0/a-25:0/a-21:0/a-15:0); catalysed by Cardiolipin synthase (CRLS1)

Linked pathways:
Glycolysis via Dihydroxyacetone phosphate

Proteins:
Phosphatidate cytidylyltransferase 2 (CDS2, O95674); Cardiolipin synthase (CRLS1, Q9UJA2); CDP-diacylglycerol--glycerol-3-phosphate 3-phosphatidyltransferase, mitochondrial (PGS1, Q32NB8); Glycerol-3-phosphate acyltransferase 1, mitochondrial (GPAM, Q9HCL2); Glycerol-3-phosphate dehydrogenase [NAD(+)], cytoplasmic (GPD1, P21695); Phosphatidylglycerophosphatase and protein-tyrosine phosphatase 1 (PTPMT1, Q8WUK0); 1-acyl-sn-glycerol-3-phosphate acyltransferase epsilon (AGPAT5, Q9NUQ2)

Metabolites:
Anteisopentacosanoyl-CoA; Anteisotridecanoyl-CoA; CDP-DG(a-13:0/a-25:0); CDP-DG(a-21:0/a-15:0); CL(a-13:0/a-25:0/a-21:0/a-15:0); Coenzyme A; Cytidine monophosphate; Cytidine triphosphate; Dihydroxyacetone phosphate; Glycerol 3-phosphate; Hydrogen Ion; LPA(a-13:0/0:0); NAD; NADH; PA(a-13:0/a-25:0); PG(a-13:0/a-25:0); PGP(a-13:0/a-25:0); Phosphate; Pyrophosphate; Water

References:
PMID 16678169, PMID 21173190, PMID 22409430, PMID 18238778, PMID 16460752, PMID 24549054, PMID 7772607, PMID 14702039, PMID 17974005